One subsystem of Model Exported from COBRA Toolbox (emilpaulitz/PCM), a genome-scale metabolic model of an organism or community that the file does not name: 7 reactions and 2 genes.

1. pyridoxamine-5'-phosphate:oxygen oxidoreductase (deaminating), EC 1.4.3.5
   H2O, water + O2, oxygen + H+, proton + Pyridoxamine phosphate -> Ammonia + Hydrogen peroxide + Pyridoxal phosphate  (chloroplast)
   Genes: At5g49970
   Rhea 15817, 15818; KEGG R00277; MetaNetX MNXR103355
   Note: Imported from aragem model, gpr from Uniprot

2. pyridoxine 5'-phosphate:oxygen oxidoreductase, EC 1.4.3.5
   O2, oxygen + Pyridoxine phosphate -> Hydrogen peroxide + Pyridoxal phosphate  (chloroplast)
   Genes: At5g49970
   Rhea 15149, 15150; KEGG R00278; MetaNetX MNXR102438
   Note: Imported from aragem model, gpr from Uniprot

3. pyridoxine:NADP+ 4-oxidoreductase, EC 1.1.1.65
   Nicotinamide adenine dinucleotide phosphate + Pyridoxine <-> Nicotinamide adenine dinucleotide phosphate - reduced + H+, proton + Pyridoxal  (chloroplast)
   Genes: At5g53580
   Rhea 16129, 16130; KEGG R01708; MetaNetX MNXR103366
   Note: Imported from aragem model, gpr from Uniprot

4. ATP:pyridoxal 5'-phosphotransferase, EC 2.7.1.35
   Adenosine 5-triphosphate + H+, proton + Pyridoxal -> Adenosine 5-diphosphate + Pyridoxal phosphate  (chloroplast)
   Rhea 10224, 10225; KEGG R00174; MetaNetX MNXR103361
   Note: Imported from aragem model, gpr from Uniprot

5. ATP:pyridoxine 5'-phosphotransferase, EC 2.7.1.35
   Adenosine 5-triphosphate + H+, proton + Pyridoxine -> Adenosine 5-diphosphate + Pyridoxine phosphate  (chloroplast)
   Rhea 25108, 25109; KEGG R01909; MetaNetX MNXR103362
   Note: Imported from aragem model, gpr from Uniprot

6. pyridoxine-5'-phosphate phosphohydrolase, EC 3.1.3.74
   H2O, water + Pyridoxine phosphate -> Orthophosphate + 2 H+, proton + Pyridoxine  (chloroplast)
   Rhea 25112, 25113; KEGG R01911; MetaNetX MNXR102440
   Note: Imported from aragem model, gpr from Uniprot

7. ATP:pyridoxal 5'-phosphotransferase, EC 2.7.1.35
   Adenosine 5-triphosphate + H+, proton + Pyridoxamine -> Adenosine 5-diphosphate + Pyridoxamine phosphate  (chloroplast)
   Rhea 25104, 25105; KEGG R02493; MetaNetX MNXR103357
   Note: Imported from aragem model, gpr from Uniprot

Subsystem: MetaCyc:pyridoxal 5'-phosphate salvage II (plants)